D-Alanine metabolism in Methylobacillus flagellatus KT
Subsystem of Methylobacillus flagellatus KT (ModelSEED/ProjectNotebooks), a genome-scale metabolic model of Methylobacillus flagellatus KT. It holds 3 reactions and 3 genes.
The model file names no subsystems; reactions are grouped by the subsystem or pathway that their identifiers have in BiGG, VMH, KEGG or MetaCyc, so a group may be only a fragment of its pathway.

- L-Alanine <=> D-Alanine in the cytosol. L-Alanine racemase (EC 5.1.1.1), encoded by peg_1355.
- ATP + 2 D-Alanine => ADP + Ala-Ala + Phosphate + H+ in the cytosol. D-AlanineD-Alanine ligase (ADP-forming) (EC 6.3.2.4), encoded by peg_2286.
- 2-Oxoglutarate + D-Alanine <=> D-Glutamate + Pyruvate in the cytosol. D-Alanine:2-oxoglutarate aminotransferase (EC 2.6.1.21), encoded by peg_2526.